Phosphatidylinositol phosphate metabolism in Homo sapiens
Subsystem of LIHC (SysBioChalmers/EnzymeConstrained_humanModels), a genome-scale metabolic model of Homo sapiens. It holds 11 reactions and 13 genes.

reaction | equation | compartment | EC | gene rule | PMID
GPIMTer_U: Glcn-Acylpi Mannosyltransferase, Endoplasmic Reticulum | glucosaminyl-acylphosphatidylinositol + 0.1 Dolichyl Phosphate D-Mannose, Human Uterine Homolog → H+ + mgacpail heparan sulfate + 0.1 Dolichyl Phosphate | endoplasmic reticulum | 1.1.1.44 | PIGM and PIGX | 11226175, 15635094
H2MTer_U: H2 Mannosyltransferase, Endoplasmic Reticulum | mgacpail heparan sulfate + 0.1 Dolichyl Phosphate D-Mannose, Human Uterine Homolog → H+ + m2gacpail heparan sulfate + 0.1 Dolichyl Phosphate | endoplasmic reticulum | 4.6.1.2 | PIGV | 15623507
H3MTer_U: H3 Mannosyltransferase, Endoplasmic Reticulum | m2gacpail heparan sulfate + 0.1 Dolichyl Phosphate D-Mannose, Human Uterine Homolog → H+ + m3gacpail heparan sulfate + 0.1 Dolichyl Phosphate | endoplasmic reticulum | - | PIGB | 8861954
H5MTer_U: H5 Mannosyltransferase, Endoplasmic Reticulum | emgacpail heparan sulfate + 0.1 Dolichyl Phosphate D-Mannose, Human Uterine Homolog → H+ + memgacpail heparan sulfate + 0.1 Dolichyl Phosphate | endoplasmic reticulum | - | PIGV | 15623507
BMTer_U: B Mannosyltransferase, Endoplasmic Reticulum | memgacpail heparan sulfate + 0.1 Dolichyl Phosphate D-Mannose, Human Uterine Homolog → H+ + m2emgacpail heparan sulfate + 0.1 Dolichyl Phosphate | endoplasmic reticulum | - | PIGB | 8861954
H6MTer_U: H6 Mannosyltransferase, Endoplasmic Reticulum | m2emgacpail heparan sulfate + 0.1 Dolichyl Phosphate D-Mannose, Human Uterine Homolog → H+ + m3emgacpail heparan sulfate + 0.1 Dolichyl Phosphate | endoplasmic reticulum | - | PIGZ | 15208306
H7MTer_U: H7 Mannosyltransferase, Endoplasmic Reticulum | em2emgacpail heparan sulfate + 0.1 Dolichyl Phosphate D-Mannose, Human Uterine Homolog → H+ + mem2emgacpail heparan sulfate + 0.1 Dolichyl Phosphate | endoplasmic reticulum | - | PIGZ | 15208306
RE1447M: Phosphatidylinositol-3,4-Bisphosphate 4-Phosphatase | H2O + phosphatidylinositol-4,5-bisphosphate ⇌ Pi + 1-phosphatidyl-1D-myo-inositol-5-phosphate | mitochondria | 3.1.3.66 | OXSM | 11756679, 7556092, 7567999, 9295334, 9356448
RE2972M: 1-Phosphatidylinositol 4-Kinase | ATP + 1-phosphatidyl-1D-myo-inositol-5-phosphate → ADP + H+ + phosphatidylinositol-4,5-bisphosphate | mitochondria | 2.7.1.67 | PI4KB or PI4KA | 10358929, 11493657, 7961848, 9211928
RE1957R: 1-Phosphatidylinositol-4-Phosphate 5-Kinase | ATP + phosphatidylinositol-3,5-bisphosphate → ADP + H+ + phosphatidylinositol-3,4,5-trisphosphate | endoplasmic reticulum | 2.7.1.68 | PIP4K2A or PIP4K2C or PIP4K2B or ENSG00000277292 | 10231032, 10358929, 11493657, 9211928
RE3268R: Phosphatidylinositol-3,4,5-Trisphosphate 3-Phosphatase | H2O + phosphatidylinositol-3,4,5-trisphosphate ⇌ phosphatidylinositol-3,5-bisphosphate + Pi | endoplasmic reticulum | 3.1.3.67 | TPTE2 | 7556092